Fatty acid elongation in Secundilactobacillus paracollinoides
Subsystem of Lactobacillus paracollinoides strain TMW 1.1979 (Tjmoutinho/Lactobacillus), a genome-scale metabolic model of Secundilactobacillus paracollinoides. It holds 13 reactions and 6 genes.
The model file names no subsystems; reactions are grouped by the subsystem or pathway that their identifiers have in BiGG, VMH, KEGG or MetaCyc, so a group may be only a fragment of its pathway.

- NAD + (S)-3-Hydroxyhexadecanoyl-CoA <=> NADH + H+ + 3-Oxopalmitoyl-CoA in the cytosol. (S)-3-Hydroxyhexadecanoyl-CoA:NAD+ oxidoreductase (EC 1.1.1.211, 1.1.1.35), encoded by (240427_._19_._peg_._163 or 240427_._19_._peg_._201 or 240427_._19_._peg_._2987 or 240427_._19_._peg_._377 or 240427_._19_._peg_._960) or (240427_._19_._peg_._163 or 240427_._19_._peg_._201 or 240427_._19_._peg_._2987 or 240427_._19_._peg_._377 or 240427_._19_._peg_._960).
- Acetyl-CoA + Myristoyl-CoA <=> CoA + 3-Oxopalmitoyl-CoA in the cytosol. myristoyl-CoA:acetylCoA C-myristoyltransferase (EC 2.3.1.155, 2.3.1.16), encoded by 240427_._19_._peg_._1084.
- Acetyl-CoA + Hexanoyl-CoA <=> CoA + 3-Oxooctanoyl-CoA in the cytosol. Hexanoyl-CoA:acetyl-CoA C-acyltransferase (EC 2.3.1.16), encoded by 240427_._19_._peg_._1084.
- NAD + (S)-Hydroxyoctanoyl-CoA <=> NADH + H+ + 3-Oxooctanoyl-CoA in the cytosol. (S)-Hydroxyoctanoyl-CoA:NAD+ oxidoreductase (EC 1.1.1.211, 1.1.1.35), encoded by (240427_._19_._peg_._163 or 240427_._19_._peg_._201 or 240427_._19_._peg_._2987 or 240427_._19_._peg_._377 or 240427_._19_._peg_._960) or (240427_._19_._peg_._163 or 240427_._19_._peg_._201 or 240427_._19_._peg_._2987 or 240427_._19_._peg_._377 or 240427_._19_._peg_._960).
- NAD + (S)-3-Hydroxytetradecanoyl-CoA <=> NADH + H+ + 3-Oxotetradecanoyl-CoA in the cytosol. (S)-3-Hydroxytetradecanoyl-CoA:NAD+ oxidoreductase (EC 1.1.1.211, 1.1.1.35), encoded by (240427_._19_._peg_._163 or 240427_._19_._peg_._201 or 240427_._19_._peg_._2987 or 240427_._19_._peg_._377 or 240427_._19_._peg_._960) or (240427_._19_._peg_._163 or 240427_._19_._peg_._201 or 240427_._19_._peg_._2987 or 240427_._19_._peg_._377 or 240427_._19_._peg_._960).
- Acetyl-CoA + Lauroyl-CoA <=> CoA + 3-Oxotetradecanoyl-CoA in the cytosol. Lauroyl-CoA:acetyl-CoA C-acyltransferase (EC 2.3.1.16), encoded by 240427_._19_._peg_._1084.
- NAD + (S)-Hydroxydecanoyl-CoA <=> NADH + H+ + 3-Oxodecanoyl-CoA in the cytosol. (S)-Hydroxydecanoyl-CoA:NAD+ oxidoreductase (EC 1.1.1.211, 1.1.1.35), encoded by (240427_._19_._peg_._163 or 240427_._19_._peg_._201 or 240427_._19_._peg_._2987 or 240427_._19_._peg_._377 or 240427_._19_._peg_._960) or (240427_._19_._peg_._163 or 240427_._19_._peg_._201 or 240427_._19_._peg_._2987 or 240427_._19_._peg_._377 or 240427_._19_._peg_._960).
- Acetyl-CoA + Octanoyl-CoA <=> CoA + 3-Oxodecanoyl-CoA in the cytosol. Octanoyl-CoA:acetyl-CoA C-acyltransferase (EC 2.3.1.16), encoded by 240427_._19_._peg_._1084.
- Acetyl-CoA + Decanoyl-CoA <=> CoA + 3-Oxododecanoyl-CoA in the cytosol. Decanoyl-CoA:acetyl-CoA C-acyltransferase (EC 2.3.1.16), encoded by 240427_._19_._peg_._1084.
- NAD + (S)-3-Hydroxydodecanoyl-CoA <=> NADH + H+ + 3-Oxododecanoyl-CoA in the cytosol. (S)-3-Hydroxydodecanoyl-CoA:NAD+ oxidoreductase (EC 1.1.1.211, 1.1.1.35), encoded by (240427_._19_._peg_._163 or 240427_._19_._peg_._201 or 240427_._19_._peg_._2987 or 240427_._19_._peg_._377 or 240427_._19_._peg_._960) or (240427_._19_._peg_._163 or 240427_._19_._peg_._201 or 240427_._19_._peg_._2987 or 240427_._19_._peg_._377 or 240427_._19_._peg_._960).
- NAD + (S)-3-Hydroxyacyl-CoA <=> NADH + H+ + 3-Oxoacyl-CoA in the cytosol. (3S)-3-Hydroxyacyl-CoA:NAD+ oxidoreductase (EC 1.1.1.-, 1.1.1.211, 1.1.1.35), encoded by 240427_._19_._peg_._163 or 240427_._19_._peg_._201 or 240427_._19_._peg_._2987 or 240427_._19_._peg_._377 or 240427_._19_._peg_._960.
- NAD + (S)-Hydroxyhexanoyl-CoA <=> NADH + H+ + 3-Oxohexanoyl-CoA in the cytosol. (S)-Hydroxyhexanoyl-CoA:NAD+ oxidoreductase (EC 1.1.1.211, 1.1.1.35), encoded by (240427_._19_._peg_._163 or 240427_._19_._peg_._201 or 240427_._19_._peg_._2987 or 240427_._19_._peg_._377 or 240427_._19_._peg_._960) or (240427_._19_._peg_._163 or 240427_._19_._peg_._201 or 240427_._19_._peg_._2987 or 240427_._19_._peg_._377 or 240427_._19_._peg_._960).
- Acetyl-CoA + Butyryl-CoA <=> CoA + 3-Oxohexanoyl-CoA in the cytosol. butanoyl-CoA:acetyl-CoA C-butanoyltransferase (EC 2.3.1.16, 2.3.1.9), encoded by 240427_._19_._peg_._1084 or 240427_._19_._peg_._1084.

Genes: 240427_._19_._peg_._163, 240427_._19_._peg_._201, 240427_._19_._peg_._2987, 240427_._19_._peg_._377, 240427_._19_._peg_._960, 240427_._19_._peg_._1084